KBase model GCF_000354175.2: Pyrimidine metabolism
Organism: Vibrio alginolyticus NBRC 15630 = ATCC 17749
59 reactions and 42 genes.
The model file names no subsystems; reactions are grouped by the subsystem or pathway that their identifiers have in BiGG, VMH, KEGG or MetaCyc, so a group may be only a fragment of its pathway.

- ATP + CMP + H+ <=> ADP + CDP in the cytosol. ATP:CMP phosphotransferase (EC 2.7.4.14, 2.7.4.25), encoded by N646_RS05285.
- CDP + trdrd => H2O + dCDP + trdox in the cytosol. 2'-Deoxycytidine diphosphate:oxidized-thioredoxin 2'-oxidoreductase (EC 1.17.4.1), encoded by N646_RS04825 or N646_RS04820.
- ATP + dCDP <=> ADP + dCTP in the cytosol. ATP:dCDP phosphotransferase (EC 2.7.4.6), encoded by N646_RS13735.
- dCTP + Cytidine <=> CMP + H+ + dCDP in the cytosol. dCTP:cytidine 5'-phosphotransferase (EC 2.7.1.48), encoded by N646_RS05460.
- ATP + H+ + dCMP <=> ADP + dCDP in the cytosol. ATP:dCMP phosphotransferase (EC 2.7.4.14, 2.7.4.25), encoded by N646_RS05285.
- Uridine + dCTP <=> H+ + UMP + dCDP in the cytosol. dCTP:uridine 5'-phosphotransferase (EC 2.7.1.48), encoded by N646_RS05460.
- dATP + Uridine <=> H+ + UMP + dADP in the cytosol. dATP:uridine 5'-phosphotransferase (EC 2.7.1.48), encoded by N646_RS05460.
- Uridine + TTP <=> H+ + UMP + dTDP in the cytosol. dTTP:uridine 5'-phosphotransferase (EC 2.7.1.48), encoded by N646_RS05460.
- H2O + UMP => Phosphate + Uridine in the cytosol. Uridine 5'-monophosphate phosphohydrolase (EC 3.1.3.5), encoded by N646_RS01200 and N646_RS20955 and N646_RS14440.
- UTP + Uridine <=> UDP + H+ + UMP in the cytosol. UTP:uridine 5'-phosphotransferase (EC 2.7.1.48), encoded by N646_RS05460.
- dGTP + Uridine <=> H+ + UMP + dGDP in the cytosol. dGTP:uridine 5'-phosphotransferase (EC 2.7.1.48), encoded by N646_RS05460.
- GTP + Uridine <=> GDP + H+ + UMP in the cytosol. GTP:uridine 5'-phosphotransferase (EC 2.7.1.48), encoded by N646_RS05460.
- ATP + Uridine <=> ADP + H+ + UMP in the cytosol. ATP:uridine 5'-phosphotransferase (EC 2.7.1.48), encoded by N646_RS05460.
- Uridine + dUTP <=> H+ + UMP + dUDP in the cytosol. dUTP:uridine 5'-phosphotransferase (EC 2.7.1.48), encoded by N646_RS05460.
- ITP + Uridine <=> H+ + IDP + UMP in the cytosol. ITP:uridine 5'-phosphotransferase (EC 2.7.1.48), encoded by N646_RS05460.
- ITP + Cytidine <=> CMP + H+ + IDP in the cytosol. ITP:cytidine 5'-phosphotransferase (EC 2.7.1.48), encoded by N646_RS05285.
- dUTP + Cytidine <=> CMP + H+ + dUDP in the cytosol. dUTP:cytidine 5'-phosphotransferase (EC 2.7.1.48), encoded by N646_RS05460.
- ATP + dUDP <=> ADP + dUTP in the cytosol. ATP:dUDP phosphotransferase (EC 2.7.4.6), encoded by N646_RS13735.
- dGTP + Cytidine <=> CMP + H+ + dGDP in the cytosol. dGTP:cytidine 5'-phosphotransferase (EC 2.7.1.48), encoded by N646_RS05460.
- Phosphate + Uridine <=> Uracil + Ribose 1-phosphate in the cytosol. Uridine:phosphate alpha-D-ribosyltransferase (EC 2.4.2.2, 2.4.2.3), encoded by N646_RS00145.
- Uracil + ribose-5-phosphate => H2O + Pseudouridine 5'-phosphate in the cytosol. uracil hydro-lyase (adding D-ribose 5-phosphate;pseudouridine-5'-phosphate-forming) (EC 3.2.-.-, 4.2.1.70), encoded by (N646_RS06195 and N646_RS07450) or (N646_RS00370 and N646_RS05430 and N646_RS17445 and N646_RS13475 and N646_RS08690 and N646_RS01235 and N646_RS04920).
- Uracil + PRPP => PPi + H+ + UMP in the cytosol. UMP:diphosphate phospho-alpha-D-ribosyltransferase (EC 2.4.2.9), encoded by N646_RS06660.
- Phosphate + Deoxyuridine <=> Uracil + deoxyribose-1-phosphate in the cytosol. deoxyuridine:orthophosphate 2-deoxy-D-ribosyltransferase (EC 2.4.2.1, 2.4.2.23, 2.4.2.3), encoded by N646_RS07340 and N646_RS15875.
- Phosphate + Thymidine <=> Thymine + deoxyribose-1-phosphate in the cytosol. thymidine:phosphate deoxy-alpha-D-ribosyltransferase (EC 2.4.2.2, 2.4.2.4), encoded by N646_RS07350.
- H2O + H+ + Cytidine <=> NH3 + Uridine in the cytosol. Cytidine aminohydrolase (EC 3.5.4.5), encoded by N646_RS01615.
- TTP + Cytidine <=> CMP + H+ + dTDP in the cytosol. dTTP:cytidine 5'-phosphotransferase (EC 2.7.1.48), encoded by N646_RS05460.
- ATP + dTDP <=> ADP + TTP in the cytosol. ATP:dTDP phosphotransferase (EC 2.7.4.6), encoded by N646_RS13735.
- ATP + H+ + dTMP <=> ADP + dTDP in the cytosol. ATP:dTMP phosphotransferase (EC 2.7.4.12, 2.7.4.13, 2.7.4.9), encoded by N646_RS05370 and N646_RS08970.
- dATP + Cytidine <=> CMP + H+ + dADP in the cytosol. dATP:cytidine 5'-phosphotransferase (EC 2.7.1.48), encoded by N646_RS05460.
- NADPH + H+ + trdox <=> NADP + trdrd in the cytosol. NADPH:oxidized-thioredoxin oxidoreductase (EC 1.6.4.5, 1.8.1.9), encoded by N646_RS01385.
- CTP + trdrd => H2O + dCTP + trdox in the cytosol. 2'-Deoxyuridine 5'-triphosphate:oxydized-thioredoxin 2'-oxidoreductase (EC 1.17.4.2), encoded by N646_RS21335.
- UTP + trdrd => H2O + dUTP + trdox in the cytosol. 2'-Deoxyuridine 5'-triphosphate:oxydized-thioredoxin 2'-oxidoreductase (EC 1.17.4.2), encoded by N646_RS21335.
- UDP + trdrd => H2O + dUDP + trdox in the cytosol. 2'-Deoxyuridine 5'-diphosphate:oxidized-thioredoxin 2'-oxidoreductase (EC 1.17.4.1), encoded by N646_RS04825 or N646_RS04820.
- ATP + CDP <=> ADP + CTP in the cytosol. ATP:CDP phosphotransferase (EC 2.7.4.6), encoded by N646_RS13735.
- ATP + NH3 + UTP <=> ADP + Phosphate + CTP + 2 H+ in the cytosol. UTP:ammonia ligase(ADP-forming) (EC 6.3.4.2), encoded by N646_RS08025.
- H2O + dCMP => Phosphate + Deoxycytidine in the cytosol. 2'-Deoxycytidine 5'-monophosphate phosphohydrolase (EC 3.1.3.-, 3.1.3.5), encoded by N646_RS14440 and N646_RS20955 and N646_RS01200.
- H2O + H+ + Deoxycytidine => NH3 + Deoxyuridine in the cytosol. Deoxycytidine aminohydrolase (EC 3.5.4.14, 3.5.4.5), encoded by N646_RS01615.
- ATP + Deoxyuridine <=> ADP + H+ + dUMP in the cytosol. ATP:deoxyuridine 5'-phosphotransferase (EC 2.7.1.21), encoded by N646_RS00970.
- H2O + dUMP => Phosphate + Deoxyuridine in the cytosol. 2'-Deoxyuridine 5'-monophosphate phosphohydrolase (EC 3.1.3.5), encoded by (N646_RS14440 and N646_RS20955 and N646_RS01200) or N646_RS07995.
- 5-10-Methylenetetrahydrofolate + dUMP => dTMP + Dihydrofolate in the cytosol. 5,10-Methylenetetrahydrofolate:dUMP C-methyltransferase (EC 2.1.1.45), encoded by N646_RS13300.
- H2O + dTMP => Phosphate + Thymidine in the cytosol. Thymidylate 5'-phosphohydrolase (EC 3.1.3.35, 3.1.3.5), encoded by N646_RS01200 and N646_RS20955 and N646_RS14440.
- ATP + Thymidine <=> ADP + H+ + dTMP in the cytosol. ATP:thymidine 5'-phosphotransferase (EC 2.7.1.21), encoded by N646_RS00970.
- H2O + H+ + Cytosine => NH3 + Uracil in the cytosol. Cytosine aminohydrolase (EC 3.5.4.1), encoded by N646_RS19140.
- H2O + UDP-glucose => 2 H+ + Glucose-1-phosphate + UMP in the cytosol. UDP-glucose glucophosphohydrolase (EC 3.6.1.45, 3.6.1.8, 3.6.1.9), encoded by N646_RS14440 and N646_RS01200.
- H2O + H+ + dCMP => NH3 + dUMP in the cytosol. dCMP aminohydrolase (EC 3.5.4.12), encoded by N646_RS19415.
- PRPP + Orotate => PPi + H+ + Orotidylic acid in the cytosol. Orotidine-5'-phosphate:diphosphate phospho-alpha-D-ribosyl-transferase (EC 2.4.2.10), encoded by N646_RS11775.
- H+ + Orotidylic acid => CO2 + UMP in the cytosol. orotidine-5'-phosphate carboxy-lyase (UMP-forming) (EC 4.1.1.23), encoded by N646_RS05260.
- H2O + S-Dihydroorotate <=> H+ + N-Carbamoyl-L-aspartate in the cytosol. (S)-Dihydroorotate amidohydrolase (EC 3.5.2.3), encoded by N646_RS22385 and N646_RS15420.
- H2O + 2',3'-Cyclic CMP => H+ + 3'-CMP in the cytosol. 2',3'-Cyclic CMP 3'-nucleotidohydrolase (EC 3.1.4.16), encoded by N646_RS12335.
- H2O + CMP => Phosphate + Cytidine in the cytosol. Cytidine-5'-monophosphate phosphohydrolase (EC 3.1.3.5, 3.1.3.91), encoded by N646_RS14440 and N646_RS20955 and N646_RS01200.
- GTP + Cytidine <=> GDP + CMP + H+ in the cytosol. GTP:cytidine 5'-phosphotransferase (EC 2.7.1.-, 2.7.1.48), encoded by N646_RS05460.
- ATP + Cytidine <=> ADP + CMP + H+ in the cytosol. ATP:cytidine 5'-phosphotransferase (EC 2.7.1.-, 2.7.1.213, 2.7.1.48), encoded by N646_RS05460.
- UTP + Cytidine <=> UDP + CMP + H+ in the cytosol. UTP:cytidine 5'-phosphotransferase (EC 2.7.1.48), encoded by N646_RS05460.
- H2O + 2',3'-Cyclic UMP => H+ + 3'-UMP in the cytosol. 2',3'-Cyclic UMP 3'-nucleotidohydrolase (EC 3.1.4.16), encoded by N646_RS12335.
- H2O + H+ + 5-Methylcytosine => NH3 + Thymine in the cytosol. 5-Methylcytosine aminohydrolase (EC 3.5.4.1), encoded by N646_RS19140.
- H2O + 2 ATP + L-Glutamine + H2CO3 => 2 ADP + Phosphate + L-Glutamate + 2 H+ + Carbamoylphosphate in the cytosol. hydrogen-carbonate:L-glutamine amido-ligase (ADP-forming, carbamate-phosphorylating) (EC 6.3.5.5), encoded by N646_RS13040 and N646_RS13045.
- L-Aspartate + Carbamoylphosphate => Phosphate + H+ + N-Carbamoyl-L-aspartate in the cytosol. Carbamoyl-phosphate:L-aspartate carbamoyltransferase (EC 2.1.3.2), encoded by N646_RS08565 or N646_RS08570.
- ATP + UDP <=> ADP + UTP in the cytosol. ATP:UDP phosphotransferase (EC 2.7.4.6), encoded by N646_RS13735.
- H2O + ATP + L-Glutamine + UTP => ADP + Phosphate + L-Glutamate + CTP + 2 H+ in the cytosol. UTP:L-glutamine amido-ligase (ADP-forming) (EC 6.3.4.2), encoded by N646_RS08025.